Cardiolipin Biosynthesis CL(i-14:0/i-16:0/a-21:0/a-15:0) (SMP0063029, PW063988)

Organism: Homo sapiens
Category: Disease

Description
Cardiolipin (CL) is an important component of the inner mitochondrial membrane where it constitutes about 20% of the total lipid composition. It is essential for the optimal function of numerous enzymes that are involved in mitochondrial energy metabolism. (Wikipedia) Cardiolipin biosynthesis occurs mainly in the mitochondria, but there also exists an alternative synthesis route for CDP-diacylglycerol that takes place in the endoplasmic reticulum. This second route may supplement this pathway. All membrane-localized enzymes are coloured dark green in the image. First, dihydroxyacetone phosphate (or glycerone phosphate) from glycolysis is used by the cytosolic enzyme glycerol-3-phosphate dehydrogenase [NAD(+)] to synthesize sn-glycerol 3-phosphate. Second, the mitochondrial outer membrane enzyme glycerol-3-phosphate acyltransferase esterifies an acyl-group to the sn-1 position of sn-glycerol 3-phosphate to form 1-acyl-sn-glycerol 3-phosphate (lysophosphatidic acid or LPA). Third, the enzyme 1-acyl-sn-glycerol-3-phosphate acyltransferase converts LPA into phosphatidic acid (PA or 1,2-diacyl-sn-glycerol 3-phosphate) by esterifying an acyl-group to the sn-2 position of the glycerol backbone. PA is then transferred to the inner mitochondrial membrane to continue cardiolipin synthesis. Fourth, magnesium-dependent phosphatidate cytidylyltransferase catalyzes the conversion of PA into CDP-diacylglycerol. Fifth, CDP-diacylglycerol--glycerol-3-phosphate 3-phosphatidyltransferase synthesizes phosphatidylglycerophosphate (PGP). Sixth, phosphatidylglycerophosphatase and protein-tyrosine phosphatase dephosphorylates PGP to form phosphatidylglycerol (PG). Last, cardiolipin synthase catalyzes the synthesis of cardiolipin by transferring a phosphatidyl group from a second CDP-diacylglycerol to PG. It requires a divalent metal cation cofactor. Newly synthesized cardiolipins undergo remodeling, a process carried out by the enzyme tafazzin. A mutated tafazzin gene disrupts this post-synthetic remodeling and causes Barth syndrome (BTHS), an X-linked human disease (PMID: 16973164). BTHS patients seem to lack acyl specificity and consequently, many potential cardiolipin species can exist (PMID: 16226238).

Proteins
Phosphatidate cytidylyltransferase 2 (CDS2, O95674); Cardiolipin synthase (CRLS1, Q9UJA2); CDP-diacylglycerol--glycerol-3-phosphate 3-phosphatidyltransferase, mitochondrial (PGS1, Q32NB8); Glycerol-3-phosphate acyltransferase 1, mitochondrial (GPAM, Q9HCL2); Glycerol-3-phosphate dehydrogenase [NAD(+)], cytoplasmic (GPD1, P21695); Phosphatidylglycerophosphatase and protein-tyrosine phosphatase 1 (PTPMT1, Q8WUK0); 1-acyl-sn-glycerol-3-phosphate acyltransferase epsilon (AGPAT5, Q9NUQ2)

Metabolites
CDP-DG(a-21:0/a-15:0); CDP-DG(i-14:0/i-16:0); CL(i-14:0/i-16:0/a-21:0/a-15:0); Coenzyme A; Cytidine monophosphate; Cytidine triphosphate; Dihydroxyacetone phosphate; Glycerol 3-phosphate; Hydrogen Ion; Isohexadecanoyl-CoA; Isotetradecanoyl-CoA; LPA(i-14:0/0:0); NAD; NADH; PA(i-14:0/i-16:0); PG(i-14:0/i-16:0); PGP(i-14:0/i-16:0); Phosphate; Pyrophosphate; Water

Reactions
1. NADH + Dihydroxyacetone phosphate + Hydrogen Ion => NAD + Glycerol 3-phosphate; enzyme: Glycerol-3-phosphate dehydrogenase [NAD(+)], cytoplasmic (GPD1)
2. Isotetradecanoyl-CoA + Glycerol 3-phosphate => Coenzyme A + LPA(i-14:0/0:0); enzyme: Glycerol-3-phosphate acyltransferase 1, mitochondrial (GPAM)
3. LPA(i-14:0/0:0) + Isohexadecanoyl-CoA => Coenzyme A + PA(i-14:0/i-16:0); enzyme: 1-acyl-sn-glycerol-3-phosphate acyltransferase epsilon (AGPAT5)
4. Cytidine triphosphate + PA(i-14:0/i-16:0) => CDP-DG(i-14:0/i-16:0) + Pyrophosphate; enzyme: Phosphatidate cytidylyltransferase 2 (CDS2); EC 2.7.7.41
5. CDP-DG(i-14:0/i-16:0) + Glycerol 3-phosphate => Cytidine monophosphate + PGP(i-14:0/i-16:0); enzyme: CDP-diacylglycerol--glycerol-3-phosphate 3-phosphatidyltransferase, mitochondrial (PGS1); EC 2.7.8.5
6. Water + PGP(i-14:0/i-16:0) => PG(i-14:0/i-16:0) + Phosphate; enzyme: Phosphatidylglycerophosphatase and protein-tyrosine phosphatase 1 (PTPMT1)
7. CDP-DG(a-21:0/a-15:0) + PG(i-14:0/i-16:0) => Cytidine monophosphate + CL(i-14:0/i-16:0/a-21:0/a-15:0); enzyme: Cardiolipin synthase (CRLS1)

Linked pathways
Glycolysis via Dihydroxyacetone phosphate

References
PMID 16678169, PMID 21173190, PMID 22409430, PMID 18238778, PMID 16460752, PMID 24549054, PMID 7772607, PMID 14702039, PMID 17974005